cvulgaris_SEED_model (BioSystemsUM/merlinv4_paper): Transport
Organism: an organism or community that the file does not name
248 reactions and 6 genes.
The model file names no subsystems; reactions are grouped by the subsystem or pathway that their identifiers have in BiGG, VMH, KEGG or MetaCyc, so a group may be only a fragment of its pathway.

1. Potassium uptake, EC 1.A.1.-.-
   K+ [extracellular_0] ⇌ K+ [cytosol_0]
   Genes: unknown gene

2. Glycine transporter
   Glycine [stroma_0] ⇌ Glycine [cytosol_0]
   Genes: unknown gene

3. Glycine transporter
   Glycine [mitochondria_0] ⇌ Glycine [cytosol_0]
   Genes: unknown gene

4. Glycine transporter
   Glycine [peroxisome_0] ⇌ Glycine [cytosol_0]
   Genes: unknown gene

5. Asparagine uptake
   L-Asparagine [stroma_0] ⇌ L-Asparagine [cytosol_0]
   Genes: unknown gene

6. Asparagine uptake
   L-Asparagine [mitochondria_0] ⇌ L-Asparagine [cytosol_0]
   Genes: unknown gene

7. Asparagine uptake
   L-Asparagine [peroxisome_0] ⇌ L-Asparagine [cytosol_0]
   Genes: unknown gene

8. tryptophan uptake
   L-Tryptophan [stroma_0] ⇌ L-Tryptophan [cytosol_0]
   Genes: unknown gene

9. tryptophan uptake
   L-Tryptophan [mitochondria_0] ⇌ L-Tryptophan [cytosol_0]
   Genes: unknown gene

10. tryptophan uptake
   L-Tryptophan [peroxisome_0] ⇌ L-Tryptophan [cytosol_0]
   Genes: unknown gene

11. Riboflavin permease
   Riboflavin [stroma_0] ⇌ Riboflavin [cytosol_0]
   Genes: unknown gene

12. Riboflavin permease
   Riboflavin [mitochondria_0] ⇌ Riboflavin [cytosol_0]
   Genes: unknown gene

13. sulfate permease
   Sulfate [extracellular_0] ⇌ Sulfate [cytosol_0]
   Genes: unknown gene

14. sulfate permease
   Sulfate [stroma_0] ⇌ Sulfate [cytosol_0]
   Genes: unknown gene

15. sulfate permease
   Sulfate [vacuole_0] ⇌ Sulfate [cytosol_0]
   Genes: unknown gene

16. Branched chain amino acid:H+ symporter (Valine)
   L-Valine [stroma_0] ⇌ L-Valine [cytosol_0]
   Genes: unknown gene

17. Branched chain amino acid:H+ symporter (Valine)
   L-Valine [mitochondria_0] ⇌ L-Valine [cytosol_0]
   Genes: unknown gene

18. Branched chain amino acid:H+ symporter (Valine)
   L-Valine [peroxisome_0] ⇌ L-Valine [cytosol_0]
   Genes: unknown gene

19. H2Ot5
   H2O [extracellular_0] ⇌ H2O [cytosol_0]
   Genes: unknown gene

20. H2Ot5
   H2O [stroma_0] ⇌ H2O [cytosol_0]
   Genes: unknown gene

21. H2Ot5
   H2O [mitochondria_0] ⇌ H2O [cytosol_0]
   Genes: unknown gene

22. H2Ot5
   H2O [vacuole_0] ⇌ H2O [cytosol_0]
   Genes: unknown gene

23. H2Ot5
   H2O [peroxisome_0] ⇌ H2O [cytosol_0]
   Genes: unknown gene

24. CO2 transporter via diffusion
   CO2 [extracellular_0] ⇌ CO2 [cytosol_0]
   Genes: unknown gene

25. CO2 transporter via diffusion d0
   CO2 [stroma_0] ⇌ CO2 [cytosol_0]
   Genes: unknown gene

26. CO2 transporter via diffusion m0
   CO2 [mitochondria_0] ⇌ CO2 [cytosol_0]
   Genes: unknown gene

27. O2 transport via diffusion
   O2 [extracellular_0] ⇌ O2 [cytosol_0]
   Genes: unknown gene

28. O2 transport via diffusion
   O2 [stroma_0] ⇌ O2 [cytosol_0]
   Genes: unknown gene

29. O2 transport via diffusion
   O2 [mitochondria_0] ⇌ O2 [cytosol_0]
   Genes: unknown gene

30. O2 transport via diffusion
   O2 [peroxisome_0] ⇌ O2 [cytosol_0]
   Genes: unknown gene

31. Urea transport via facilitate diffusion
   Urea [extracellular_0] ⇌ Urea [cytosol_0]
   Genes: unknown gene

32. Urea transport via facilitate diffusion
   Urea [stroma_0] ⇌ Urea [cytosol_0]
   Genes: unknown gene

33. Urea transport via facilitate diffusion
   Urea [mitochondria_0] ⇌ Urea [cytosol_0]
   Genes: unknown gene

34. L-arginine transport via diffusion (extracellular to periplasm)
   L-Arginine [stroma_0] ⇌ L-Arginine [cytosol_0]
   Genes: unknown gene

35. L-arginine transport via diffusion (extracellular to periplasm)
   L-Arginine [mitochondria_0] ⇌ L-Arginine [cytosol_0]
   Genes: unknown gene

36. L-arginine transport via diffusion (extracellular to periplasm)
   L-Arginine [peroxisome_0] ⇌ L-Arginine [cytosol_0]
   Genes: unknown gene

37. Chlorideproton antiport
   H+ [extracellular_0] + 2 Cl- [cytosol_0] ⇌ H+ [cytosol_0] + 2 Cl- [extracellular_0]
   Genes: unknown gene

38. CMP transport via diffusion (extracellular to periplasm)
   CMP [stroma_0] ⇌ CMP [cytosol_0]
   Genes: unknown gene

39. CMP transport via diffusion (extracellular to periplasm)
   CMP [mitochondria_0] ⇌ CMP [cytosol_0]
   Genes: unknown gene

40. CMP transport via diffusion (extracellular to periplasm)
   CMP [vacuole_0] ⇌ CMP [cytosol_0]
   Genes: unknown gene

41. L-cysteine transport via diffusion (extracellular to periplasm)
   L-Cysteine [stroma_0] ⇌ L-Cysteine [cytosol_0]
   Genes: unknown gene

42. L-cysteine transport via diffusion (extracellular to periplasm)
   L-Cysteine [mitochondria_0] ⇌ L-Cysteine [cytosol_0]
   Genes: unknown gene

43. formate transport via diffusion (extracellular to periplasm)
   Formate [stroma_0] ⇌ Formate [cytosol_0]
   Genes: unknown gene

44. formate transport via diffusion (extracellular to periplasm)
   Formate [mitochondria_0] ⇌ Formate [cytosol_0]
   Genes: unknown gene

45. formate transport via diffusion (extracellular to periplasm)
   Formate [vacuole_0] ⇌ Formate [cytosol_0]
   Genes: unknown gene

46. formate transport via diffusion (extracellular to periplasm)
   Formate [peroxisome_0] ⇌ Formate [cytosol_0]
   Genes: unknown gene

47. L-glutamate transport via diffusion (extracellular to periplasm)
   L-Glutamate [stroma_0] ⇌ L-Glutamate [cytosol_0]
   Genes: unknown gene

48. L-glutamate transport via diffusion (extracellular to periplasm)
   L-Glutamate [mitochondria_0] ⇌ L-Glutamate [cytosol_0]
   Genes: unknown gene

49. L-glutamate transport via diffusion (extracellular to periplasm)
   L-Glutamate [peroxisome_0] ⇌ L-Glutamate [cytosol_0]
   Genes: unknown gene

50. GTP transport via diffusion (extracellular to periplasm)
   GTP [stroma_0] ⇌ GTP [cytosol_0]
   Genes: unknown gene

51. GTP transport via diffusion (extracellular to periplasm)
   GTP [mitochondria_0] ⇌ GTP [cytosol_0]
   Genes: unknown gene

52. GTP transport via diffusion (extracellular to periplasm)
   GTP [vacuole_0] ⇌ GTP [cytosol_0]
   Genes: unknown gene

53. h2s transport (periplasm)
   H2S [stroma_0] ⇌ H2S [cytosol_0]
   Genes: unknown gene

54. h2s transport (periplasm)
   H2S [mitochondria_0] ⇌ H2S [cytosol_0]
   Genes: unknown gene

55. Hexadecanoate transport via facilitated irreversible diffusion (extracellular to periplasm)
   Palmitate [stroma_0] ⇌ Palmitate [cytosol_0]
   Genes: unknown gene

56. L-histidine transport via diffusion (extracellular to periplasm)
   L-Histidine [stroma_0] ⇌ L-Histidine [cytosol_0]
   Genes: unknown gene

57. L-histidine transport via diffusion (extracellular to periplasm)
   L-Histidine [mitochondria_0] ⇌ L-Histidine [cytosol_0]
   Genes: unknown gene

58. L-histidine transport via diffusion (extracellular to periplasm)
   L-Histidine [peroxisome_0] ⇌ L-Histidine [cytosol_0]
   Genes: unknown gene

59. proton transport via diffusion (extracellular to periplasm)
   H+ [extracellular_0] ⇌ H+ [cytosol_0]
   Genes: unknown gene

60. proton transport via diffusion (extracellular to periplasm)
   H+ [stroma_0] ⇌ H+ [cytosol_0]
   Genes: unknown gene

61. proton transport via diffusion (extracellular to periplasm)
   H+ [mitochondria_0] ⇌ H+ [cytosol_0]
   Genes: unknown gene

62. proton transport via diffusion (extracellular to periplasm)
   H+ [vacuole_0] ⇌ H+ [cytosol_0]
   Genes: unknown gene

63. L-isoleucine transport via diffusion (extracellular to periplasm)
   L-Isoleucine [stroma_0] ⇌ L-Isoleucine [cytosol_0]
   Genes: unknown gene

64. L-isoleucine transport via diffusion (extracellular to periplasm)
   L-Isoleucine [mitochondria_0] ⇌ L-Isoleucine [cytosol_0]
   Genes: unknown gene

65. L-isoleucine transport via diffusion (extracellular to periplasm)
   L-Isoleucine [peroxisome_0] ⇌ L-Isoleucine [cytosol_0]
   Genes: unknown gene

66. IMP transport via diffusion (extracellular to periplasm)
   IMP [stroma_0] ⇌ IMP [cytosol_0]
   Genes: unknown gene

67. L-leucine transport via diffusion (extracellular to periplasm)
   L-Leucine [stroma_0] ⇌ L-Leucine [cytosol_0]
   Genes: unknown gene

68. L-leucine transport via diffusion (extracellular to periplasm)
   L-Leucine [mitochondria_0] ⇌ L-Leucine [cytosol_0]
   Genes: unknown gene

69. L-leucine transport via diffusion (extracellular to periplasm)
   L-Leucine [peroxisome_0] ⇌ L-Leucine [cytosol_0]
   Genes: unknown gene

70. L-lysine transport via diffusion (extracellular to periplasm)
   L-Lysine [stroma_0] ⇌ L-Lysine [cytosol_0]
   Genes: unknown gene

71. L-lysine transport via diffusion (extracellular to periplasm)
   L-Lysine [mitochondria_0] ⇌ L-Lysine [cytosol_0]
   Genes: unknown gene

72. L-lysine transport via diffusion (extracellular to periplasm)
   L-Lysine [peroxisome_0] ⇌ L-Lysine [cytosol_0]
   Genes: unknown gene

73. L-methionine transport via diffusion (extracellular to periplasm)
   L-Methionine [stroma_0] ⇌ L-Methionine [cytosol_0]
   Genes: unknown gene

74. L-methionine transport via diffusion (extracellular to periplasm)
   L-Methionine [mitochondria_0] ⇌ L-Methionine [cytosol_0]
   Genes: unknown gene

75. L-methionine transport via diffusion (extracellular to periplasm)
   L-Methionine [peroxisome_0] ⇌ L-Methionine [cytosol_0]
   Genes: unknown gene

76. nitrite transport via diffusion (extracellular to periplasm)
   Nitrite [extracellular_0] ⇌ Nitrite [cytosol_0]
   Genes: unknown gene

77. nitrite transport via diffusion (extracellular to periplasm)
   Nitrite [stroma_0] ⇌ Nitrite [cytosol_0]
   Genes: unknown gene

78. nitrite transport via diffusion (extracellular to periplasm)
   Nitrite [mitochondria_0] ⇌ Nitrite [cytosol_0]
   Genes: unknown gene

79. nitrate transport via diffusion (extracellular to periplasm)
   Nitrate [extracellular_0] ⇌ Nitrate [cytosol_0]
   Genes: unknown gene

80. nitrate transport via diffusion (extracellular to periplasm)
   Nitrate [stroma_0] ⇌ Nitrate [cytosol_0]
   Genes: unknown gene

81. nitrate transport via diffusion (extracellular to periplasm)
   Nitrate [mitochondria_0] ⇌ Nitrate [cytosol_0]
   Genes: unknown gene

82. Octadecanoate transport via facilitated irreversible diffusion (extracellular to periplasm)
   ocdca [stroma_0] ⇌ ocdca [cytosol_0]
   Genes: unknown gene

83. ornithine transport via diffusion (extracellular to periplasm)
   Ornithine [cytosol_0] ⇌ Ornithine [stroma_0]
   Genes: unknown gene

84. ornithine transport via diffusion (extracellular to periplasm)
   Ornithine [cytosol_0] ⇌ Ornithine [mitochondria_0]
   Genes: unknown gene

85. ornithine transport via diffusion (extracellular to periplasm)
   Ornithine [cytosol_0] ⇌ Ornithine [peroxisome_0]
   Genes: unknown gene

86. Orotate transport via diffusion (extracellular to periplasm)
   Orotate [mitochondria_0] ⇌ Orotate [cytosol_0]
   Genes: unknown gene

87. L-phenylalanine transport via diffusion (extracellular to periplasm)
   L-Phenylalanine [stroma_0] ⇌ L-Phenylalanine [cytosol_0]
   Genes: unknown gene

88. L-phenylalanine transport via diffusion (extracellular to periplasm)
   L-Phenylalanine [mitochondria_0] ⇌ L-Phenylalanine [cytosol_0]
   Genes: unknown gene

89. L-phenylalanine transport via diffusion (extracellular to periplasm)
   L-Phenylalanine [peroxisome_0] ⇌ L-Phenylalanine [cytosol_0]
   Genes: unknown gene

90. phosphate transport via diffusion (extracellular to periplasm)
   Phosphate [extracellular_0] ⇌ Phosphate [cytosol_0]
   Genes: unknown gene

91. phosphate transport via diffusion (extracellular to periplasm)
   Phosphate [stroma_0] ⇌ Phosphate [cytosol_0]
   Genes: unknown gene

92. phosphate transport via diffusion (extracellular to periplasm)
   Phosphate [mitochondria_0] ⇌ Phosphate [cytosol_0]
   Genes: unknown gene

93. L-proline transport via diffusion (extracellular to periplasm)
   L-Proline [stroma_0] ⇌ L-Proline [cytosol_0]
   Genes: unknown gene

94. L-proline transport via diffusion (extracellular to periplasm)
   L-Proline [mitochondria_0] ⇌ L-Proline [cytosol_0]
   Genes: unknown gene

95. L-proline transport via diffusion (extracellular to periplasm)
   L-Proline [peroxisome_0] ⇌ L-Proline [cytosol_0]
   Genes: unknown gene

96. L-serine transport via diffusion (extracellular to periplasm)
   L-Serine [stroma_0] ⇌ L-Serine [cytosol_0]
   Genes: unknown gene

97. L-serine transport via diffusion (extracellular to periplasm)
   L-Serine [mitochondria_0] ⇌ L-Serine [cytosol_0]
   Genes: unknown gene

98. L-serine transport via diffusion (extracellular to periplasm)
   L-Serine [peroxisome_0] ⇌ L-Serine [cytosol_0]
   Genes: unknown gene

99. sucrose transport transport via diffusion (extracellular to periplasm)
   Sucrose [extracellular_0] ⇌ Sucrose [cytosol_0]
   Genes: unknown gene

100. sucrose transport transport via diffusion (extracellular to periplasm)
   Sucrose [stroma_0] ⇌ Sucrose [cytosol_0]
   Genes: unknown gene

101. sucrose transport transport via diffusion (extracellular to periplasm)
   Sucrose [vacuole_0] ⇌ Sucrose [cytosol_0]
   Genes: unknown gene

102. Thiamine transport via diffusion (extracellular to periplasm)
   Thiamin [stroma_0] ⇌ Thiamin [cytosol_0]
   Genes: unknown gene

103. L-threonine transport via diffusion (extracellular to periplasm)
   L-Threonine [stroma_0] ⇌ L-Threonine [cytosol_0]
   Genes: unknown gene

104. L-threonine transport via diffusion (extracellular to periplasm)
   L-Threonine [mitochondria_0] ⇌ L-Threonine [cytosol_0]
   Genes: unknown gene

105. L-threonine transport via diffusion (extracellular to periplasm)
   L-Threonine [peroxisome_0] ⇌ L-Threonine [cytosol_0]
   Genes: unknown gene

106. L-tyrosine transport via diffusion (extracellular to periplasm)
   L-Tyrosine [stroma_0] ⇌ L-Tyrosine [cytosol_0]
   Genes: unknown gene

107. L-tyrosine transport via diffusion (extracellular to periplasm)
   L-Tyrosine [mitochondria_0] ⇌ L-Tyrosine [cytosol_0]
   Genes: unknown gene

108. L-tyrosine transport via diffusion (extracellular to periplasm)
   L-Tyrosine [peroxisome_0] ⇌ L-Tyrosine [cytosol_0]
   Genes: unknown gene

109. uracil transport via diffusion (extracellular to periplasm)
   Uracil [stroma_0] ⇌ Uracil [cytosol_0]
   Genes: unknown gene

110. dTTP reversible uniport
   TTP [stroma_0] ⇌ TTP [cytosol_0]
   Genes: unknown gene

111. dTTP reversible uniport
   TTP [mitochondria_0] ⇌ TTP [cytosol_0]
   Genes: unknown gene

112. dTTP reversible uniport
   TTP [vacuole_0] ⇌ TTP [cytosol_0]
   Genes: unknown gene

113. Transport of tetrahydrofolate mitochondrial d0
   Tetrahydrofolate [stroma_0] ⇌ Tetrahydrofolate [cytosol_0]
   Genes: maker_Scaffold_94-snap-gene-0.118-mRNA-1 or maker_Scaffold_300-augustus-gene-0.50-mRNA-1 or genemark_Scaffold_324-abinit-gene-0.6-mRNA-1 or maker_Scaffold_987-snap-gene-0.51-mRNA-1

114. Transport of tetrahydrofolate mitochondrial m0
   Tetrahydrofolate [mitochondria_0] ⇌ Tetrahydrofolate [cytosol_0]
   Genes: maker_Scaffold_94-snap-gene-0.118-mRNA-1 or maker_Scaffold_300-augustus-gene-0.50-mRNA-1 or maker_Scaffold_987-snap-gene-0.51-mRNA-1 or genemark_Scaffold_324-abinit-gene-0.6-mRNA-1

115. Transport of tetrahydrofolate mitochondrial v0
   Tetrahydrofolate [vacuole_0] ⇌ Tetrahydrofolate [cytosol_0]
   Genes: maker_Scaffold_987-snap-gene-0.51-mRNA-1 or genemark_Scaffold_324-abinit-gene-0.6-mRNA-1 or maker_Scaffold_300-augustus-gene-0.50-mRNA-1 or maker_Scaffold_94-snap-gene-0.118-mRNA-1

116. Transport of pyruvate mitochondrial m0
   Pyruvate [mitochondria_0] + H+ [mitochondria_0] ⇌ Pyruvate [cytosol_0] + H+ [cytosol_0]
   Genes: augustus_masked_Scaffold_1232-abinit-gene-0.2-mRNA-1 or maker_Scaffold_17-augustus-gene-0.37-mRNA-1

117. NH3 mitochondrial transport
   NH3 [extracellular_0] ⇌ NH3 [cytosol_0]
   Genes: unknown gene

118. NH3 mitochondrial transport
   NH3 [stroma_0] ⇌ NH3 [cytosol_0]
   Genes: unknown gene

119. NH3 mitochondrial transport
   NH3 [mitochondria_0] ⇌ NH3 [cytosol_0]
   Genes: unknown gene

120. Tricarboxylate transport protein d0
   Citrate [stroma_0] + Isocitrate [cytosol_0] ⇌ Citrate [cytosol_0] + Isocitrate [stroma_0]
   Genes: unknown gene

121. Tricarboxylate transport protein m0
   Citrate [mitochondria_0] + Isocitrate [cytosol_0] ⇌ Citrate [cytosol_0] + Isocitrate [mitochondria_0]
   Genes: unknown gene

122. Tricarboxylate transport protein x0
   Citrate [peroxisome_0] + Isocitrate [cytosol_0] ⇌ Citrate [cytosol_0] + Isocitrate [peroxisome_0]
   Genes: unknown gene

123. S-Adenosyl-L-methionine reversible transport, mitochondrial
   S-Adenosyl-L-methionine [stroma_0] ⇌ S-Adenosyl-L-methionine [cytosol_0]
   Genes: unknown gene

124. S-Adenosyl-L-methionine reversible transport, mitochondrial
   S-Adenosyl-L-methionine [mitochondria_0] ⇌ S-Adenosyl-L-methionine [cytosol_0]
   Genes: unknown gene

125. Transport of S adenosyl L homocysteine mitochondrial d0
   S-Adenosyl-homocysteine [stroma_0] ⇌ S-Adenosyl-homocysteine [cytosol_0]
   Genes: unknown gene

126. Transport of S adenosyl L homocysteine mitochondrial m0
   S-Adenosyl-homocysteine [mitochondria_0] ⇌ S-Adenosyl-homocysteine [cytosol_0]
   Genes: unknown gene

127. 4-Hydroxybenzoate mitochondrial transport
   4-Hydroxybenzoate [mitochondria_0] ⇌ 4-Hydroxybenzoate [cytosol_0]
   Genes: unknown gene

128. 4-Aminobenzoate mitochondrial transport via diffusion
   ABEE [stroma_0] ⇌ ABEE [cytosol_0]
   Genes: unknown gene

129. 4-Aminobenzoate mitochondrial transport via diffusion
   ABEE [mitochondria_0] ⇌ ABEE [cytosol_0]
   Genes: unknown gene

130. (S)-Dihydrooroate nuclear transport
   S-Dihydroorotate [stroma_0] ⇌ S-Dihydroorotate [cytosol_0]
   Genes: unknown gene

131. (S)-Dihydrooroate nuclear transport
   S-Dihydroorotate [mitochondria_0] ⇌ S-Dihydroorotate [cytosol_0]
   Genes: unknown gene

132. glyoxylate transport, peroxisomal
   Glyoxalate [stroma_0] ⇌ Glyoxalate [cytosol_0]
   Genes: unknown gene

133. glyoxylate transport, peroxisomal
   Glyoxalate [mitochondria_0] ⇌ Glyoxalate [cytosol_0]
   Genes: unknown gene

134. glyoxylate transport, peroxisomal
   Glyoxalate [peroxisome_0] ⇌ Glyoxalate [cytosol_0]
   Genes: unknown gene

135. CO transporter via diffusion
   CO [extracellular_0] ⇌ CO [cytosol_0]
   Genes: unknown gene

136. CO transporter via diffusion
   CO [stroma_0] ⇌ CO [cytosol_0]
   Genes: unknown gene

137. CO transporter via diffusion
   CO [mitochondria_0] ⇌ CO [cytosol_0]
   Genes: unknown gene

138. CO transporter via diffusion
   CO [vacuole_0] ⇌ CO [cytosol_0]
   Genes: unknown gene

139. CO transporter via diffusion
   CO [peroxisome_0] ⇌ CO [cytosol_0]
   Genes: unknown gene

140. H2CO3 transport
   H2CO3 [stroma_0] ⇌ H2CO3 [cytosol_0]
   Genes: unknown gene

141. H2CO3 transport
   H2CO3 [mitochondria_0] ⇌ H2CO3 [cytosol_0]
   Genes: unknown gene

142. H2CO3 transport
   H2CO3 [vacuole_0] ⇌ H2CO3 [cytosol_0]
   Genes: unknown gene

143. H2CO3 transport
   H2CO3 [peroxisome_0] ⇌ H2CO3 [cytosol_0]
   Genes: unknown gene

144. CoA transporter
   CoA [stroma_0] ⇌ CoA [cytosol_0]
   Genes: unknown gene

145. CoA transporter
   CoA [mitochondria_0] ⇌ CoA [cytosol_0]
   Genes: unknown gene

146. Nicotinamide transport d0
   Nicotinamide [stroma_0] ⇌ Nicotinamide [cytosol_0]
   Genes: unknown gene

147. Nicotinamide transport m0
   Nicotinamide [mitochondria_0] ⇌ Nicotinamide [cytosol_0]
   Genes: unknown gene

148. EX_akg_e
   2-Oxoglutarate [stroma_0] ⇌ 2-Oxoglutarate [cytosol_0]
   Genes: unknown gene

149. EX_akg_e
   2-Oxoglutarate [mitochondria_0] ⇌ 2-Oxoglutarate [cytosol_0]
   Genes: unknown gene

150. EX_akg_e
   2-Oxoglutarate [peroxisome_0] ⇌ 2-Oxoglutarate [cytosol_0]
   Genes: unknown gene

151. EX_succ_e
   Succinate [stroma_0] ⇌ Succinate [cytosol_0]
   Genes: unknown gene

152. EX_succ_e
   Succinate [mitochondria_0] ⇌ Succinate [cytosol_0]
   Genes: unknown gene

153. EX_succ_e
   Succinate [peroxisome_0] ⇌ Succinate [cytosol_0]
   Genes: unknown gene

154. EX_fum_e
   Fumarate [stroma_0] ⇌ Fumarate [cytosol_0]
   Genes: unknown gene

155. EX_fum_e
   Fumarate [mitochondria_0] ⇌ Fumarate [cytosol_0]
   Genes: unknown gene

156. EX_fum_e
   Fumarate [peroxisome_0] ⇌ Fumarate [cytosol_0]
   Genes: unknown gene

157. transport of glycolate [cytosol-extraorganism](passive)
   Glycolate [stroma_0] ⇌ Glycolate [cytosol_0]
   Genes: unknown gene

158. transport of glycolate [cytosol-extraorganism](passive)
   Glycolate [mitochondria_0] ⇌ Glycolate [cytosol_0]
   Genes: unknown gene

159. transport of glycolate [cytosol-extraorganism](passive)
   Glycolate [peroxisome_0] ⇌ Glycolate [cytosol_0]
   Genes: unknown gene

160. acetyl-CoA transport, nuclear
   Acetyl-CoA [stroma_0] ⇌ Acetyl-CoA [cytosol_0]
   Genes: unknown gene

161. acetyl-CoA transport, nuclear
   Acetyl-CoA [mitochondria_0] ⇌ Acetyl-CoA [cytosol_0]
   Genes: unknown gene

162. farnesyl diphosphate transport (mitochondrial)
   Farnesyldiphosphate [stroma_0] ⇌ Farnesyldiphosphate [cytosol_0]
   Genes: unknown gene

163. NADP transporter
   NADP [stroma_0] ⇌ NADP [cytosol_0]
   Genes: unknown gene

164. NADP transporter
   NADP [mitochondria_0] ⇌ NADP [cytosol_0]
   Genes: unknown gene

165. NAD plus transport Peroxisomal membrane d0
   NAD [stroma_0] ⇌ NAD [cytosol_0]
   Genes: unknown gene

166. NAD plus transport Peroxisomal membrane m0
   NAD [mitochondria_0] ⇌ NAD [cytosol_0]
   Genes: unknown gene

167. Oxaloacetate transport
   Oxaloacetate [stroma_0] ⇌ Oxaloacetate [cytosol_0]
   Genes: unknown gene

168. Oxaloacetate transport
   Oxaloacetate [mitochondria_0] ⇌ Oxaloacetate [cytosol_0]
   Genes: unknown gene

169. Oxaloacetate transport
   Oxaloacetate [peroxisome_0] ⇌ Oxaloacetate [cytosol_0]
   Genes: unknown gene

170. NADH dehydrogenase (ubiquinone-8 & 4 protons), EC 1.6.5.3
   NADH [mitochondria_0] + 5 H+ [mitochondria_0] + Ubiquinone-8 [mitochondria_0] → NAD [mitochondria_0] + 4 H+ [mitochondria_IMMem_0] + Ubiquinol-8 [mitochondria_0]
   Genes: unknown gene

171. deoxyadenosine transport
   5'-Deoxyadenosine [stroma_0] ⇌ 5'-Deoxyadenosine [cytosol_0]
   Genes: unknown gene

172. deoxyadenosine transport
   5'-Deoxyadenosine [mitochondria_0] ⇌ 5'-Deoxyadenosine [cytosol_0]
   Genes: unknown gene

173. TRANS-RXNAVI-26408
   Oleate [stroma_0] ⇌ Oleate [cytosol_0]
   Genes: unknown gene

174. EX_gln_L_e
   L-Glutamine [stroma_0] ⇌ L-Glutamine [cytosol_0]
   Genes: unknown gene

175. EX_gln_L_e
   L-Glutamine [mitochondria_0] ⇌ L-Glutamine [cytosol_0]
   Genes: unknown gene

176. EX_gln_L_e
   L-Glutamine [peroxisome_0] ⇌ L-Glutamine [cytosol_0]
   Genes: unknown gene

177. TRANS-RXN0-240.cp
   BIOT [mitochondria_0] ⇌ BIOT [cytosol_0]
   Genes: unknown gene

178. JM_Cre_737
   ATP [cytosol_0] + ADP [stroma_0] ⇌ ATP [stroma_0] + ADP [cytosol_0]
   Genes: unknown gene

179. JM_Cre_737
   ATP [cytosol_0] + ADP [mitochondria_0] ⇌ ATP [mitochondria_0] + ADP [cytosol_0]
   Genes: unknown gene

180. JM_Cre_737
   ATP [cytosol_0] + ADP [vacuole_0] ⇌ ATP [vacuole_0] + ADP [cytosol_0]
   Genes: unknown gene

181. TRANS-RXNAVI-12503.ce
   beta-D-Glucose 6-phosphate [stroma_0] ⇌ beta-D-Glucose 6-phosphate [cytosol_0]
   Genes: unknown gene

182. ABC TRANSPORTER 1
   ATP [stroma_0] ⇌ ATP [cytosol_0]
   Genes: unknown gene

183. ABC TRANSPORTER 1
   ATP [mitochondria_0] ⇌ ATP [cytosol_0]
   Genes: unknown gene

184. ABC TRANSPORTER 1
   ATP [vacuole_0] ⇌ ATP [cytosol_0]
   Genes: unknown gene

185. CTP transport via diffusion
   CTP [stroma_0] ⇌ CTP [cytosol_0]
   Genes: unknown gene

186. CTP transport via diffusion
   CTP [mitochondria_0] ⇌ CTP [cytosol_0]
   Genes: unknown gene

187. CTP transport via diffusion
   CTP [vacuole_0] ⇌ CTP [cytosol_0]
   Genes: unknown gene

188. TRANS-RXNAVI-26378
   UTP [stroma_0] ⇌ UTP [cytosol_0]
   Genes: unknown gene

189. TRANS-RXNAVI-26378
   UTP [mitochondria_0] ⇌ UTP [cytosol_0]
   Genes: unknown gene

190. TRANS-RXNAVI-26378
   UTP [vacuole_0] ⇌ UTP [cytosol_0]
   Genes: unknown gene

191. PPI transport
   PPi [stroma_0] ⇌ PPi [cytosol_0]
   Genes: unknown gene

192. PPI transport
   PPi [mitochondria_0] ⇌ PPi [cytosol_0]
   Genes: unknown gene

193. PPI transport
   PPi [vacuole_0] ⇌ PPi [cytosol_0]
   Genes: unknown gene

194. PPI transport
   PPi [peroxisome_0] ⇌ PPi [cytosol_0]
   Genes: unknown gene

195. TRANS-RXNAVI-26920.ce
   NADH [stroma_0] ⇌ NADH [cytosol_0]
   Genes: unknown gene

196. TRANS-RXNAVI-26920.ce
   NADH [mitochondria_0] ⇌ NADH [cytosol_0]
   Genes: unknown gene

197. Ex16
   hn [extracellular_0] ⇌ hn [stroma_0]
   Genes: unknown gene

198. AMP transport via diffusion
   AMP [mitochondria_0] ⇌ AMP [cytosol_0]
   Genes: unknown gene

199. JM_Cre_725
   Glyceraldehyde3-phosphate [stroma_0] ⇌ Glyceraldehyde3-phosphate [cytosol_0]
   Genes: unknown gene

200. JM_Cre_725
   Glyceraldehyde3-phosphate [mitochondria_0] ⇌ Glyceraldehyde3-phosphate [cytosol_0]
   Genes: unknown gene

201. JM_Cre_725
   Glyceraldehyde3-phosphate [peroxisome_0] ⇌ Glyceraldehyde3-phosphate [cytosol_0]
   Genes: unknown gene

202. TCP8
   Glycerone-phosphate [stroma_0] ⇌ Glycerone-phosphate [cytosol_0]
   Genes: unknown gene

203. TCP8
   Glycerone-phosphate [mitochondria_0] ⇌ Glycerone-phosphate [cytosol_0]
   Genes: unknown gene

204. TCP8
   Glycerone-phosphate [peroxisome_0] ⇌ Glycerone-phosphate [cytosol_0]
   Genes: unknown gene

205. TPT APE2 ACCLIMATION OF PHOTOSYNTHESIS TO ENVIRONMENT d0
   3-Phosphoglycerate [stroma_0] ⇌ 3-Phosphoglycerate [cytosol_0]
   Genes: unknown gene

206. TPT APE2 ACCLIMATION OF PHOTOSYNTHESIS TO ENVIRONMENT m0
   3-Phosphoglycerate [mitochondria_0] ⇌ 3-Phosphoglycerate [cytosol_0]
   Genes: unknown gene

207. TPT APE2 ACCLIMATION OF PHOTOSYNTHESIS TO ENVIRONMENT x0
   3-Phosphoglycerate [peroxisome_0] ⇌ 3-Phosphoglycerate [cytosol_0]
   Genes: unknown gene

208. AMP transport via diffusion
   AMP [stroma_0] ⇌ AMP [cytosol_0]
   Genes: unknown gene

209. 10-Formyltetrahydrofolate transport via diffusion
   10-Formyltetrahydrofolate [stroma_0] ⇌ 10-Formyltetrahydrofolate [cytosol_0]
   Genes: maker_Scaffold_300-augustus-gene-0.50-mRNA-1 or maker_Scaffold_94-snap-gene-0.118-mRNA-1 or maker_Scaffold_987-snap-gene-0.51-mRNA-1 or genemark_Scaffold_324-abinit-gene-0.6-mRNA-1

210. 10-Formyltetrahydrofolate transport via diffusion
   10-Formyltetrahydrofolate [mitochondria_0] ⇌ 10-Formyltetrahydrofolate [cytosol_0]
   Genes: maker_Scaffold_94-snap-gene-0.118-mRNA-1 or maker_Scaffold_300-augustus-gene-0.50-mRNA-1 or maker_Scaffold_987-snap-gene-0.51-mRNA-1 or genemark_Scaffold_324-abinit-gene-0.6-mRNA-1

211. 10-Formyltetrahydrofolate transport via diffusion
   10-Formyltetrahydrofolate [vacuole_0] ⇌ 10-Formyltetrahydrofolate [cytosol_0]
   Genes: maker_Scaffold_987-snap-gene-0.51-mRNA-1 or genemark_Scaffold_324-abinit-gene-0.6-mRNA-1 or maker_Scaffold_94-snap-gene-0.118-mRNA-1 or maker_Scaffold_300-augustus-gene-0.50-mRNA-1

212. d0
   Thiamine phosphate [stroma_0] ⇌ Thiamine phosphate [cytosol_0]
   Genes: unknown gene

213. d0
   Pyridoxine phosphate [stroma_0] ⇌ Pyridoxine phosphate [cytosol_0]
   Genes: unknown gene

214. m0
   Pyridoxine phosphate [mitochondria_0] ⇌ Pyridoxine phosphate [cytosol_0]
   Genes: unknown gene

215. x0
   Pyridoxine phosphate [peroxisome_0] ⇌ Pyridoxine phosphate [cytosol_0]
   Genes: unknown gene

216. D-glycerate transport via diffusion
   Glycerate [stroma_0] ⇌ Glycerate [cytosol_0]
   Genes: unknown gene

217. D-glycerate transport via diffusion
   Glycerate [mitochondria_0] ⇌ Glycerate [cytosol_0]
   Genes: unknown gene

218. D-glycerate transport via diffusion
   Glycerate [peroxisome_0] ⇌ Glycerate [cytosol_0]
   Genes: unknown gene

219. JM_Cre_685
   Chorismate [stroma_0] ⇌ Chorismate [cytosol_0]
   Genes: unknown gene

220. JM_Cre_685
   Chorismate [mitochondria_0] ⇌ Chorismate [cytosol_0]
   Genes: unknown gene

221. JM_Cre_685
   Chorismate [peroxisome_0] ⇌ Chorismate [cytosol_0]
   Genes: unknown gene

222. d0
   5-Formyltetrahydrofolate [stroma_0] ⇌ 5-Formyltetrahydrofolate [cytosol_0]
   Genes: maker_Scaffold_300-augustus-gene-0.50-mRNA-1 or maker_Scaffold_94-snap-gene-0.118-mRNA-1 or maker_Scaffold_987-snap-gene-0.51-mRNA-1 or genemark_Scaffold_324-abinit-gene-0.6-mRNA-1

223. m0
   5-Formyltetrahydrofolate [mitochondria_0] ⇌ 5-Formyltetrahydrofolate [cytosol_0]
   Genes: maker_Scaffold_94-snap-gene-0.118-mRNA-1 or maker_Scaffold_300-augustus-gene-0.50-mRNA-1 or maker_Scaffold_987-snap-gene-0.51-mRNA-1 or genemark_Scaffold_324-abinit-gene-0.6-mRNA-1

224. v0
   5-Formyltetrahydrofolate [vacuole_0] ⇌ 5-Formyltetrahydrofolate [cytosol_0]
   Genes: genemark_Scaffold_324-abinit-gene-0.6-mRNA-1 or maker_Scaffold_987-snap-gene-0.51-mRNA-1 or maker_Scaffold_94-snap-gene-0.118-mRNA-1 or maker_Scaffold_300-augustus-gene-0.50-mRNA-1

225. d0
   NADPH [stroma_0] ⇌ NADPH [cytosol_0]
   Genes: unknown gene

226. m0
   NADPH [mitochondria_0] ⇌ NADPH [cytosol_0]
   Genes: unknown gene

227. dimethylallyl-diphosphate transport
   DMAPP [stroma_0] ⇌ DMAPP [cytosol_0]
   Genes: unknown gene

228. beta fructose 6 phosphate transport chloroplast d0
   6-O-phosphonato-beta-D-fructofuranose [stroma_0] ⇌ 6-O-phosphonato-beta-D-fructofuranose [cytosol_0]
   Genes: unknown gene

229. KAPA transport Peroxisomal membrane m0
   8-Amino-7-oxononanoate [mitochondria_0] ⇌ 8-Amino-7-oxononanoate [cytosol_0]
   Genes: unknown gene

230. KAPA transport Peroxisomal membrane x0
   8-Amino-7-oxononanoate [peroxisome_0] ⇌ 8-Amino-7-oxononanoate [cytosol_0]
   Genes: unknown gene

231. hydroxymethyldihydropterin transport Mitochondrial membrane m0
   6-hydroxymethyl dihydropterin [mitochondria_0] ⇌ 6-hydroxymethyl dihydropterin [cytosol_0]
   Genes: unknown gene

232. 5-Methyltetrahydrofolate transport via diffusion
   5-Methyltetrahydrofolate [cytosol_0] ⇌ 5-Methyltetrahydrofolate [stroma_0]
   Genes: maker_Scaffold_94-snap-gene-0.118-mRNA-1 or maker_Scaffold_300-augustus-gene-0.50-mRNA-1 or maker_Scaffold_987-snap-gene-0.51-mRNA-1 or genemark_Scaffold_324-abinit-gene-0.6-mRNA-1

233. 5-Methyltetrahydrofolate transport via diffusion
   5-Methyltetrahydrofolate [cytosol_0] ⇌ 5-Methyltetrahydrofolate [mitochondria_0]
   Genes: maker_Scaffold_987-snap-gene-0.51-mRNA-1 or genemark_Scaffold_324-abinit-gene-0.6-mRNA-1 or maker_Scaffold_300-augustus-gene-0.50-mRNA-1 or maker_Scaffold_94-snap-gene-0.118-mRNA-1

234. 5-Methyltetrahydrofolate transport via diffusion
   5-Methyltetrahydrofolate [cytosol_0] ⇌ 5-Methyltetrahydrofolate [vacuole_0]
   Genes: genemark_Scaffold_324-abinit-gene-0.6-mRNA-1 or maker_Scaffold_987-snap-gene-0.51-mRNA-1 or maker_Scaffold_94-snap-gene-0.118-mRNA-1 or maker_Scaffold_300-augustus-gene-0.50-mRNA-1

235. 5,10-Methylenetetrahydrofolate transport, diffusion
   5-10-Methylenetetrahydrofolate [cytosol_0] ⇌ 5-10-Methylenetetrahydrofolate [stroma_0]
   Genes: genemark_Scaffold_324-abinit-gene-0.6-mRNA-1 or maker_Scaffold_987-snap-gene-0.51-mRNA-1 or maker_Scaffold_94-snap-gene-0.118-mRNA-1 or maker_Scaffold_300-augustus-gene-0.50-mRNA-1

236. 5,10-Methylenetetrahydrofolate transport, diffusion
   5-10-Methylenetetrahydrofolate [cytosol_0] ⇌ 5-10-Methylenetetrahydrofolate [mitochondria_0]
   Genes: maker_Scaffold_94-snap-gene-0.118-mRNA-1 or maker_Scaffold_300-augustus-gene-0.50-mRNA-1 or maker_Scaffold_987-snap-gene-0.51-mRNA-1 or genemark_Scaffold_324-abinit-gene-0.6-mRNA-1

237. 5,10-Methylenetetrahydrofolate transport, diffusion
   5-10-Methylenetetrahydrofolate [cytosol_0] ⇌ 5-10-Methylenetetrahydrofolate [vacuole_0]
   Genes: maker_Scaffold_987-snap-gene-0.51-mRNA-1 or genemark_Scaffold_324-abinit-gene-0.6-mRNA-1 or maker_Scaffold_94-snap-gene-0.118-mRNA-1 or maker_Scaffold_300-augustus-gene-0.50-mRNA-1

238. 5 10 Methylenyltetrahydrofolate Transport d0
   5-10-Methenyltetrahydrofolate [cytosol_0] ⇌ 5-10-Methenyltetrahydrofolate [stroma_0]
   Genes: maker_Scaffold_300-augustus-gene-0.50-mRNA-1 or maker_Scaffold_94-snap-gene-0.118-mRNA-1 or maker_Scaffold_987-snap-gene-0.51-mRNA-1 or genemark_Scaffold_324-abinit-gene-0.6-mRNA-1

239. 5 10 Methylenyltetrahydrofolate Transport m0
   5-10-Methenyltetrahydrofolate [cytosol_0] ⇌ 5-10-Methenyltetrahydrofolate [mitochondria_0]
   Genes: genemark_Scaffold_324-abinit-gene-0.6-mRNA-1 or maker_Scaffold_987-snap-gene-0.51-mRNA-1 or maker_Scaffold_94-snap-gene-0.118-mRNA-1 or maker_Scaffold_300-augustus-gene-0.50-mRNA-1

240. 5 10 Methylenyltetrahydrofolate Transport v0
   5-10-Methenyltetrahydrofolate [cytosol_0] ⇌ 5-10-Methenyltetrahydrofolate [vacuole_0]
   Genes: maker_Scaffold_987-snap-gene-0.51-mRNA-1 or genemark_Scaffold_324-abinit-gene-0.6-mRNA-1 or maker_Scaffold_300-augustus-gene-0.50-mRNA-1 or maker_Scaffold_94-snap-gene-0.118-mRNA-1

241. Hydrouracil Transport d0
   Hydrouracil [cytosol_0] ⇌ Hydrouracil [stroma_0]
   Genes: unknown gene

242. S Adenosyl 4 methylthio 2 oxobutanoate Transport m0
   S-Adenosyl-4-methylthio-2-oxobutanoate [cytosol_0] ⇌ S-Adenosyl-4-methylthio-2-oxobutanoate [mitochondria_0]
   Genes: unknown gene

243. Solanesyl diphosphate Transport d0
   Solanesyl diphosphate [cytosol_0] ⇌ Solanesyl diphosphate [stroma_0]
   Genes: unknown gene

244. Solanesyl diphosphate Transport m0
   Solanesyl diphosphate [cytosol_0] ⇌ Solanesyl diphosphate [mitochondria_0]
   Genes: unknown gene

245. Ubiquinone 9 Transport m0
   2,3-dimethoxy-5-methyl-6-[(2E,6E,10E,14E,18E,22E,26E,30E)-3,7,11,15,19,23,27,31,35-nonamethylhexatriaconta-2,6,10,14,18,22,26,30,34-nonaen-1-yl]benzene-1,4-diol [cytosol_0] ⇌ 2,3-dimethoxy-5-methyl-6-[(2E,6E,10E,14E,18E,22E,26E,30E)-3,7,11,15,19,23,27,31,35-nonamethylhexatriaconta-2,6,10,14,18,22,26,30,34-nonaen-1-yl]benzene-1,4-diol [mitochondria_0]
   Genes: unknown gene

246. Plastoquinone Transport d0
   Plastoquinol-9 [cytosol_0] ⇌ Plastoquinol-9 [stroma_0]
   Genes: unknown gene

247. cytochrome-c reductase (ubiquinol8: 4 protons translocated), EC 1.10.2.2
   2 H+ [mitochondria_0] + 2 Cytochrome c3+ [mitochondria_0] + Ubiquinol-8 [mitochondria_0] ⇌ 4 H+ [mitochondria_IMMem_0] + 2 Cytochrome c2+ [mitochondria_0] + Ubiquinone-8 [mitochondria_0]
   Genes: unknown gene

248. cytochrome c oxidase Complex IV
   O2 [mitochondria_0] + 8 H+ [mitochondria_0] + 4 Cytochrome c2+ [mitochondria_0] → 2 H2O [mitochondria_0] + 4 H+ [mitochondria_IMMem_0] + 4 Cytochrome c3+ [mitochondria_0]
   Genes: unknown gene